Glycolysis / Gluconeogenesis in Liberibacter solanacearum (strain CLso-ZC1)
Subsystem of Path2Models BMID000000140591, a genome-scale metabolic model of Liberibacter solanacearum (strain CLso-ZC1). It holds 32 reactions and 30 genes.
The model assigns no subsystems; reactions are grouped by the KEGG pathway of their KEGG reaction, so a group may be only a fragment of its pathway. Arrows are two-way because the pipeline did not curate directions.

1. D-fructose-1,6-bisphosphate D-glyceraldehyde-3-phosphate-lyase (glycerone-phosphate-forming) (MNXR2184_i), EC 4.1.2.13
   D-fructofuranose 1,6-bisphosphate(4-) <=> D-glyceraldehyde 3-phosphate + glycerone phosphate  (intracellular)
   Genes: CKC_RS02005 or MetaCyc_GHHM_429_MONOMER

2. D-glyceraldehyde-3-phosphate:NAD+ oxidoreductase (phosphorylating) (MNXR2549_i), EC 1.2.1.12, 1.2.1.13, 1.2.1.59
   H(+) + NADH(2-) + 3-phosphonato-D-glyceroyl phosphate(4-) <=> D-glyceraldehyde 3-phosphate + NAD(+) + phosphate  (intracellular)
   Genes: gap

3. D-glyceraldehyde-3-phosphate aldose-ketose-isomerase (MNXR5115_i), EC 5.3.1.1
   glycerone phosphate <=> D-glyceraldehyde 3-phosphate  (intracellular)
   Genes: tpiA or MetaCyc_GHHM_908_MONOMER

4. D-glyceraldehyde-3-phosphate:NADP+ oxidoreductase (phosphorylating) (MNXR2550_i), EC 1.2.1.13, 1.2.1.59
   H(+) + 3-phosphonato-D-glyceroyl phosphate(4-) + NADPH <=> NADP(+) + D-glyceraldehyde 3-phosphate + phosphate  (intracellular)
   Genes: gap or MetaCyc_GHHM_427_MONOMER

5. D-glyceraldehyde 3-phosphate:NADP+ oxidoreductase (MNXR6972_i), EC 1.2.1.9
   H2O + NADP(+) + D-glyceraldehyde 3-phosphate <=> 2 H(+) + 3-phospho-D-glycerate + NADPH  (intracellular)
   Genes: MetaCyc_GHHM_427_MONOMER

6. 2-Phospho-D-glycerate 2,3-phosphomutase (MNXR4195_i), EC 5.4.2.1, 5.4.2.4
   3-phospho-D-glycerate <=> 2-phospho-D-glycerate  (intracellular)
   Genes: CKC_RS05285 or MetaCyc_GHHM_1141_MONOMER

7. 2-phospho-D-glycerate hydro-lyase (phosphoenolpyruvate-forming) (MNXR1898_i), EC 4.2.1.11
   H2O + phosphoenolpyruvate <=> 2-phospho-D-glycerate  (intracellular)
   Genes: eno or MetaCyc_GHHM_490_MONOMER

8. ATP:3-phospho-D-glycerate 1-phosphotransferase (MNXR4189_i), EC 2.7.2.3
   3-phosphonato-D-glyceroyl phosphate(4-) + ADP <=> 3-phospho-D-glycerate + ATP  (intracellular)
   Genes: CKC_RS02000 or MetaCyc_GHHM_428_MONOMER

9. enzyme N6-(dihydrolipoyl)lysine:NAD+ oxidoreductase (MNXR60456_i), EC 1.8.1.4
   H(+) + NADH(2-) + Enzyme N6-(lipoyl)lysine <=> dihydrolipoylprotein + NAD(+)  (intracellular)
   Genes: lpdA or lpdA or CKC_RS03135 or odhB or CKC_RS02280 or CKC_RS02285 or pdhA

10. acetyl-CoA:enzyme N6-(dihydrolipoyl)lysine S-acetyltransferase (MNXR15075_i), EC 2.3.1.12
   dihydrolipoylprotein + acetyl-CoA(4-) <=> CoA + [Dihydrolipoyllysine-residue acetyltransferase] S-acetyldihydrolipoyllysine  (intracellular)
   Genes: CKC_RS02280 or lpdA or CKC_RS02285 or pdhA or lpdA

11. R03270 (MNXR59470_i), EC 1.2.4.1
   H(+) + [Dihydrolipoyllysine-residue acetyltransferase] S-acetyldihydrolipoyllysine + Thiamine diphosphate <=> 2-Hydroxyethyl-ThPP + Enzyme N6-(lipoyl)lysine  (intracellular)
   Genes: CKC_RS02285 or pdhA or lpdA or CKC_RS02280 or lpdA

12. pyruvate:thiamin diphosphate acetaldehydetransferase (decarboxylating) (MNXR59103_i), EC 1.2.4.1, 2.2.1.6, 4.1.1.1
   H(+) + H(+) + pyruvate + Thiamine diphosphate <=> CO(2) + 2-Hydroxyethyl-ThPP  (intracellular)
   Genes: CKC_RS02285 or pdhA or lpdA or CKC_RS02280 or lpdA or MetaCyc_GHHM_487_MONOMER

13. ATP:oxaloacetate carboxy-lyase (transphosphorylating;phosphoenolpyruvate-forming) (MNXR4383_i), EC 4.1.1.49
   CO(2) + ADP + phosphoenolpyruvate <=> ATP + oxaloacetate  (intracellular)
   Genes: CKC_RS01425 or MetaCyc_GHHM_306_MONOMER

14. GTP:oxaloacetate carboxy-lyase (adding GTP;phosphoenolpyruvate-forming) (MNXR55831_i), EC 4.1.1.32
   H(+) + oxaloacetate + GTP <=> CO(2) + GDP(2-) + phosphoenolpyruvate  (intracellular)
   Genes: CKC_RS01425

15. pyruvate:ferredoxin 2-oxidoreductase (CoA-acetylating) (MNXR56605_i), EC 1.2.7.-, 1.2.7.1
   H(+) + CO(2) + reduced ferredoxin + acetyl-CoA(4-) <=> CoA + oxidized ferredoxin + pyruvate  (intracellular)
   Genes: lpdA or CKC_RS02280 or CKC_RS02285 or pdhA or lpdA

16. ATP:pyruvate 2-O-phosphotransferase (MNXR4545_i), EC 2.7.1.40
   pyruvate + ATP <=> H(+) + ADP + phosphoenolpyruvate  (intracellular)
   Genes: pyk or ndk or MetaCyc_GHHM_374_MONOMER

17. ITP:oxaloacetate carboxy-lyase (adding ITP; phosphoenolpyruvate-forming) (MNXR57656_i), EC 4.1.1.32, 4.1.1.49
   H(+) + CO(2) + phosphoenolpyruvate + IDP <=> ITP(3-) + oxaloacetate  (intracellular)
   Genes: CKC_RS01425

18. (S)-Lactate:NAD+ oxidoreductase (MNXR3215_i), EC 1.1.1.27
   H(+) + NADH(2-) + pyruvate <=> (S)-lactate + NAD(+)  (intracellular)
   Genes: MetaCyc_GHHM_668_MONOMER

19. 3-phospho-D-glycerate 1,2-phosphomutase (MNXR1775_i), EC 5.4.2.1, 5.4.2.4
   H(+) + 2,3-bisphosphonato-D-glycerate(5-) <=> 3-phosphonato-D-glyceroyl phosphate(4-)  (intracellular)
   Genes: MetaCyc_GHHM_1141_MONOMER

20. D-Fructose-1,6-bisphosphate 1-phosphohydrolase (MNXR39683_i), EC 3.1.3.11
   H2O + D-fructofuranose 1,6-bisphosphate(4-) <=> beta-D-fructofuranose 6-phosphate(2-) + phosphate  (intracellular)

21. D-glucose-6-phosphate aldose-ketose-isomerase (MNXR31472_i), EC 5.3.1.9
   beta-D-fructofuranose 6-phosphate(2-) <=> beta-D-glucose 6-phosphate(2-)  (intracellular)

22. ATP:beta-D-glucose 6-phosphotransferase (MNXR5673_i), EC 2.7.1.1, 2.7.1.2
   H(+) + beta-D-glucose 6-phosphate(2-) + ADP <=> beta-D-glucose + ATP  (intracellular)
   Genes: CKC_RS05295 or MetaCyc_GHHM_1143_MONOMER

23. Polyphosphate:D-glucose 6-phosphotransferase (MNXR14975_i), EC 2.7.1.63
   beta-D-glucose + an oligophosphate <=> an oligophosphate + beta-D-glucose 6-phosphate(2-)  (intracellular)
   Genes: CKC_RS05295

24. Polyphosphate:D-glucose 6-phosphotransferase (MNXR14977_i), EC 2.7.1.63
   an oligophosphate + alpha-D-glucose <=> an oligophosphate + alpha-D-glucose 6-phosphate(2-)  (intracellular)
   Genes: CKC_RS05295

25. alpha-D-Glucose 1-phosphate 1,6-phosphomutase (MNXR34277_i), EC 5.4.2.10, 5.4.2.2, 5.4.2.5, 5.4.2.6, 5.4.2.8
   alpha-D-glucose 6-phosphate(2-) <=> alpha-D-glucose 1-phosphate(2-)  (intracellular)
   Genes: CKC_RS03480 or MetaCyc_GHHM_755_MONOMER

26. ATP:alpha-D-glucose 6-phosphotransferase (MNXR14890_i), EC 2.7.1.1, 2.7.1.2
   H(+) + alpha-D-glucose 6-phosphate(2-) + ADP <=> ATP + alpha-D-glucose  (intracellular)
   Genes: CKC_RS05295

27. alpha-D-Glucose 6-phosphate phosphohydrolase (MNXR14892_i), EC 3.1.3.9
   H2O + alpha-D-glucose 6-phosphate(2-) <=> phosphate + alpha-D-glucose  (intracellular)
   Genes: CKC_RS05295

28. ADP:D-glucose 6-phosphotransferase (MNXR18584_i), EC 2.7.1.147
   H(+) + AMP + alpha-D-glucose 6-phosphate(2-) <=> ADP + alpha-D-glucose  (intracellular)
   Genes: CKC_RS05295

29. D-glucose 1-epimerase (MNXR6549_i), EC 5.1.3.3
   beta-D-glucose <=> alpha-D-glucose  (intracellular)

30. alpha-D-Glucose 6-phosphate ketol-isomerase (MNXR6501_i), EC 5.1.3.15, 5.3.1.9
   alpha-D-glucose 6-phosphate(2-) <=> beta-D-glucose 6-phosphate(2-)  (intracellular)

31. ADP:D-glucose 6-phosphotransferase (MNXR18585_i), EC 2.7.1.147
   H(+) + AMP + beta-D-glucose 6-phosphate(2-) <=> beta-D-glucose + ADP  (intracellular)
   Genes: CKC_RS05295

32. ATP:D-fructose-6-phosphate 1-phosphotransferase (MNXR39694_i), EC 2.7.1.11
   H(+) + D-fructofuranose 1,6-bisphosphate(4-) + ADP <=> ATP + beta-D-fructofuranose 6-phosphate(2-)  (intracellular)
   Genes: MetaCyc_GHHM_614_MONOMER

Genes: CKC_RS02005, MetaCyc_GHHM_429_MONOMER, CKC_RS02285, pdhA, lpdA, CKC_RS02280, MetaCyc_GHHM_487_MONOMER, pyk, ndk, MetaCyc_GHHM_374_MONOMER, eno, MetaCyc_GHHM_490_MONOMER, CKC_RS05285, MetaCyc_GHHM_1141_MONOMER, gap, tpiA, MetaCyc_GHHM_908_MONOMER, CKC_RS03480, MetaCyc_GHHM_755_MONOMER, CKC_RS05295, MetaCyc_GHHM_1143_MONOMER, CKC_RS03135, odhB, CKC_RS02000, MetaCyc_GHHM_428_MONOMER, CKC_RS01425, MetaCyc_GHHM_306_MONOMER, MetaCyc_GHHM_427_MONOMER, MetaCyc_GHHM_668_MONOMER, MetaCyc_GHHM_614_MONOMER